Pathway: Metabolic pathways - Cellulomonas shaoxiangyii (part 4 of 6)
KEGG pathway celz01100
Organism: Cellulomonas shaoxiangyii (Prokaryotes > Bacteria > Actinomycetota > Cellulomonas)
Genes are placed on KEGG's reference pathway by orthology. The organism may not use every step.

## Thiamine biosynthesis, archaea, AIR (+ NAD+) => TMP/TPP (module M00896, partly present)
4) 4-Amino-2-methyl-5-(phosphooxymethyl)pyrimidine <=> 4-Amino-5-hydroxymethyl-2-methylpyrimidine diphosphate. Reaction R04509 (thiD), as in step 3 of module M00899.
5) 4-Amino-5-hydroxymethyl-2-methylpyrimidine diphosphate + 2-(2-Carboxy-4-methylthiazol-5-yl)ethyl phosphate <=> Thiamin monophosphate. 4-Amino-5-hydroxymethyl-2-methylpyrimidine diphosphate + 2-(2-Carboxy-4-methylthiazol-5-yl)ethyl phosphate <=> Thiamin monophosphate + Diphosphate + CO2 (R10712, EC 2.5.1.3). Catalysed by thiamine-phosphate pyrophosphorylase: E5225_10070.
6) Thiamin monophosphate <=> Thiamin diphosphate. ATP + Thiamin monophosphate <=> ADP + Thiamin diphosphate (R00617, EC 2.7.4.16). Catalysed by thiamine-monophosphate kinase: E5225_06085.

## Glycogen degradation, glycogen => glucose-6P (module M00855, partly present)
1) Starch <=> D-Glucose 1-phosphate. Starch + Orthophosphate <=> Amylose + D-Glucose 1-phosphate (R02111, EC 2.4.1.1). Catalysed by glycogen phosphorylase: E5225_12500, E5225_15090; 4-alpha-glucanotransferase: malQ (E5225_11295).
2) D-Glucose 1-phosphate <=> D-Glucose 6-phosphate (R08639, EC 5.4.2.2). Catalysed by phosphoglucomutase: E5225_01400.

## Guanine ribonucleotide degradation, GMP => Urate (module M00959, partly present)
1) GMP <=> Guanosine. GMP + H2O <=> Guanosine + Orthophosphate (R01227, EC 3.1.3.5). Catalysed by 5'-nucleotidase: E5225_10080; 5'-nucleotidase: E5225_02565.
2) Guanosine <=> Guanine. Guanosine + Orthophosphate <=> Guanine + alpha-D-Ribose 1-phosphate (R02147, EC 2.4.2.1). Catalysed by purine-nucleoside phosphorylase: E5225_12890; purine-nucleoside/S-methyl-5'-thioadenosine phosphorylase / adenosine deaminase: pgeF.
3) Guanine <=> Xanthine. Reaction R01676. No gene is listed for this step.
4) Xanthine <=> Urate. Reaction R02103 or R02107. No gene is listed for this step.

## Further reactions
3-Oxopropanoate <=> 3-Hydroxypropanoate. 3-Hydroxypropanoate + NADP+ <=> 3-Oxopropanoate + NADPH + H+ (R09289, EC 1.1.1.-). Catalysed by 3-hydroxypropanoate dehydrogenase: E5225_04670.
Propanoyl-CoA <=> (S)-Methylmalonyl-CoA. ATP + Propanoyl-CoA + HCO3- <=> ADP + Orthophosphate + (S)-Methylmalonyl-CoA (R01859, EC 6.4.1.3). Catalysed by acetyl-CoA/propionyl-CoA/long-chain acyl-CoA carboxylase, biotin carboxylase, biotin carboxyl carrier protein: E5225_12870; propionyl-CoA/long-chain acyl-CoA carboxylase carboxyl transferase subunit: E5225_12825.
Long-chain trans-2-enoyl-[acyl-carrier protein] => Long-chain acyl-[acyl-carrier protein]. Long-chain acyl-[acyl-carrier protein] + NAD+ <=> Long-chain trans-2-enoyl-[acyl-carrier protein] + NADH + H+ (R13261, EC 1.3.1.118). Catalysed by meromycolic acid enoyl-[acyl-carrier protein] reductase: fabI (E5225_09815).
Very-long-chain trans-2-enoyl-[acyl-carrier protein] => Very-long-chain acyl-[acyl-carrier protein]. Very-long-chain acyl-[acyl-carrier protein] + NAD+ <=> Very-long-chain trans-2-enoyl-[acyl-carrier protein] + NADH + H+ (R13265, EC 1.3.1.118). Catalysed by meromycolic acid enoyl-[acyl-carrier protein] reductase: fabI.
Ultra-long-chain mono-unsaturated trans-2-enoyl-[acyl-carrier protein] <=> Ultra-long-chain mono-unsaturated acyl-[acyl-carrier protein]. Ultra-long-chain mono-unsaturated acyl-[acyl-carrier protein] + NAD+ <=> Ultra-long-chain mono-unsaturated trans-2-enoyl-[acyl-carrier protein] + NADH + H+ (R13269, EC 1.3.1.118). Catalysed by meromycolic acid enoyl-[acyl-carrier protein] reductase: fabI.
Ultra-long-chain di-unsaturated trans-2-enoyl-[acyl-carrier protein] <=> Ultra-long-chain di-unsaturated acyl-[acyl-carrier protein]. Ultra-long-chain di-unsaturated acyl-[acyl-carrier protein] + NAD+ <=> Ultra-long-chain di-unsaturated trans-2-enoyl-[acyl-carrier protein] + NADH + H+ (R13273, EC 1.3.1.118). Catalysed by meromycolic acid enoyl-[acyl-carrier protein] reductase: fabI.
Catechol <=> 2-Hydroxymuconate semialdehyde. Catechol + Oxygen <=> 2-Hydroxymuconate semialdehyde (R00816, EC 1.13.11.2). Catalysed by catechol 2,3-dioxygenase: E5225_06315.
Acetaldehyde <=> Acetyl-CoA. Acetaldehyde + CoA + NAD+ <=> Acetyl-CoA + NADH + H+ (R00228, EC 1.2.1.10). Catalysed by acetaldehyde dehydrogenase / alcohol dehydrogenase: adhE (E5225_12785).
4-Methylcatechol <=> 2-Hydroxy-5-methyl-cis,cis-muconic semialdehyde. 4-Methylcatechol + Oxygen <=> 2-Hydroxy-5-methyl-cis,cis-muconic semialdehyde (R05295, EC 1.13.11.2). Catalysed by catechol 2,3-dioxygenase: E5225_06315.
OPC8-CoA <=> trans-2-Enoyl-OPC8-CoA. OPC8-CoA + FAD <=> trans-2-Enoyl-OPC8-CoA + FADH2 (R07888, EC 1.3.3.6). Catalysed by acyl-CoA oxidase: E5225_02800.
3-Oxo-OPC8-CoA <=> OPC6-CoA. OPC6-CoA + Acetyl-CoA <=> CoA + 3-Oxo-OPC8-CoA (R07891, EC 2.3.1.16). Catalysed by acetyl-CoA acyltransferase: E5225_09635.
OPC6-CoA <=> trans-2-Enoyl-OPC6-CoA. OPC6-CoA + FAD <=> trans-2-Enoyl-OPC6-CoA + FADH2 (R07892, EC 1.3.3.6). Catalysed by acyl-CoA oxidase: E5225_02800.
3-Oxo-OPC6-CoA <=> OPC4-CoA. OPC4-CoA + Acetyl-CoA <=> CoA + 3-Oxo-OPC6-CoA (R07895, EC 2.3.1.16). Catalysed by acetyl-CoA acyltransferase: E5225_09635.
OPC4-CoA <=> trans-2-Enoyl-OPC4-CoA. OPC4-CoA + FAD <=> trans-2-Enoyl-OPC4-CoA + FADH2 (R07896, EC 1.3.3.6). Catalysed by acyl-CoA oxidase: E5225_02800.
3-Oxo-OPC4-CoA <=> (+)-7-Isojasmonic acid CoA. (+)-7-Isojasmonic acid CoA + Acetyl-CoA <=> CoA + 3-Oxo-OPC4-CoA (R07899, EC 2.3.1.16). Catalysed by acetyl-CoA acyltransferase: E5225_09635.
2-Oxoglutarate <=> L-Glutamate. L-Glutamate + NADP+ + H2O <=> 2-Oxoglutarate + Ammonia + NADPH + H+ (R00248, EC 1.4.1.13, 1.4.1.3, 1.4.1.4). Catalysed by glutamate dehydrogenase (NAD(P)+): E5225_05615; glutamate dehydrogenase (NADP+): E5225_08290; glutamate synthase (NADPH) large chain: gltB (E5225_07790); glutamate synthase (NADPH) small chain: E5225_07795.
D-Erythrose 4-phosphate + Glycerone phosphate <=> Sedoheptulose 1,7-bisphosphate. Sedoheptulose 1,7-bisphosphate <=> Glycerone phosphate + D-Erythrose 4-phosphate (R01829, EC 4.1.2.13). Catalysed by fructose-bisphosphate aldolase, class II: fbaA.
5'-Methylthioadenosine <=> 5-Methylthio-D-ribose. 5'-Methylthioadenosine + H2O <=> Adenine + 5-Methylthio-D-ribose (R01401, EC 3.2.2.9). Catalysed by adenosylhomocysteine nucleosidase: mtnN.
5'-Methylthioadenosine <=> S-Methyl-5-thio-D-ribose 1-phosphate. 5'-Methylthioadenosine + Orthophosphate <=> Adenine + S-Methyl-5-thio-D-ribose 1-phosphate (R01402, EC 2.4.2.28). Catalysed by purine-nucleoside/S-methyl-5'-thioadenosine phosphorylase / adenosine deaminase: pgeF.
Geranylgeranyl diphosphate <=> Prephytoene diphosphate. 2 Geranylgeranyl diphosphate <=> Diphosphate + Prephytoene diphosphate (R02065, EC 2.5.1.32). Catalysed by 15-cis-phytoene synthase: E5225_02940.
Prephytoene diphosphate <=> 15-cis-Phytoene. Prephytoene diphosphate <=> Diphosphate + 15-cis-Phytoene (R04218, EC 2.5.1.32). Catalysed by 15-cis-phytoene synthase: E5225_02940.
Dolichyl phosphate D-mannose + [Protein]-L-serine <=> (Man)1 (Ser/Thr)1. Dolichyl phosphate D-mannose + [Protein]-L-serine <=> Dolichyl phosphate + G13027 (R07620, EC 2.4.1.109). Catalysed by dolichyl-phosphate-mannose-protein mannosyltransferase: E5225_13795.
5-Oxopentanoate <=> Glutarate. 5-Oxopentanoate + NAD+ + H2O <=> Glutarate + NADH + H+ (R02401, EC 1.2.1.20). Catalysed by succinate-semialdehyde dehydrogenase / glutarate-semialdehyde dehydrogenase: E5225_04780, E5225_10595.
D-Glycerate <=> 2-Phospho-D-glycerate. D-Glycerate + ATP <=> 2-Phospho-D-glycerate + ADP (R08572, EC 2.7.1.165). Catalysed by glycerate 2-kinase: E5225_07320.
2-Phosphoglycolate <=> Glycolate. 2-Phosphoglycolate + H2O <=> Glycolate + Orthophosphate (R01334, EC 3.1.3.18). Catalysed by phosphoglycolate phosphatase: E5225_10915.
GTP <=> 2,5-Diamino-6-(5-phospho-D-ribosylamino)pyrimidin-4(3H)-one. GTP + 4 H2O <=> Formate + 2,5-Diamino-6-(5-phospho-D-ribosylamino)pyrimidin-4(3H)-one + 2 Orthophosphate (R00425, EC 3.5.4.25). Catalysed by 3,4-dihydroxy 2-butanone 4-phosphate synthase / GTP cyclohydrolase II: ribB (E5225_08615).
2,5-Diamino-6-(5-phospho-D-ribosylamino)pyrimidin-4(3H)-one <=> 5-Amino-6-(5'-phosphoribosylamino)uracil. 2,5-Diamino-6-(5-phospho-D-ribosylamino)pyrimidin-4(3H)-one + H2O <=> 5-Amino-6-(5'-phosphoribosylamino)uracil + Ammonia (R03459, EC 3.5.4.26). Catalysed by diaminohydroxyphosphoribosylaminopyrimidine deaminase / 5-amino-6-(5-phosphoribosylamino)uracil reductase: ribD (E5225_08625).
5-Amino-6-(5'-phosphoribosylamino)uracil <=> 5-Amino-6-(5'-phospho-D-ribitylamino)uracil. 5-Amino-6-(5'-phospho-D-ribitylamino)uracil + NADP+ <=> 5-Amino-6-(5'-phosphoribosylamino)uracil + NADPH + H+ (R03458, EC 1.1.1.193). Catalysed by diaminohydroxyphosphoribosylaminopyrimidine deaminase / 5-amino-6-(5-phosphoribosylamino)uracil reductase: ribD.
D-Ribulose 5-phosphate <=> L-3,4-Dihydroxybutan-2-one 4-phosphate. D-Ribulose 5-phosphate <=> L-3,4-Dihydroxybutan-2-one 4-phosphate + Formate (R07281, EC 4.1.99.12). Catalysed by 3,4-dihydroxy 2-butanone 4-phosphate synthase / GTP cyclohydrolase II: ribB.
5-Amino-6-(1-D-ribitylamino)uracil + L-3,4-Dihydroxybutan-2-one 4-phosphate <=> 6,7-Dimethyl-8-(D-ribityl)lumazine. 5-Amino-6-(1-D-ribitylamino)uracil + L-3,4-Dihydroxybutan-2-one 4-phosphate <=> 6,7-Dimethyl-8-(D-ribityl)lumazine + 2 H2O + Orthophosphate (R04457, EC 2.5.1.78). Catalysed by 6,7-dimethyl-8-ribityllumazine synthase: E5225_08610.
Riboflavin <=> FMN. ATP + Riboflavin <=> ADP + FMN (R00549, EC 2.7.1.26). Catalysed by riboflavin kinase / FMN adenylyltransferase: E5225_10640.
FMN <=> FAD. ATP + FMN <=> Diphosphate + FAD (R00161, EC 2.7.7.2). Catalysed by riboflavin kinase / FMN adenylyltransferase: E5225_10640.
2-Methoxy-6-all-trans-polyprenyl-1,4-benzoquinol <=> 5-Methoxy-2-methyl-3-(all-trans-polyprenyl)benzene-1,4-diol. S-Adenosyl-L-methionine + 2-Methoxy-6-all-trans-polyprenyl-1,4-benzoquinol <=> S-Adenosyl-L-homocysteine + 5-Methoxy-2-methyl-3-(all-trans-polyprenyl)benzene-1,4-diol (R09737, EC 2.1.1.201). Catalysed by demethylmenaquinone methyltransferase / 2-methoxy-6-polyprenyl-1,4-benzoquinol methylase: E5225_04060.
UDP-glucose <=> UDP-glucuronate. UDP-glucose + H2O + 2 NAD+ <=> UDP-glucuronate + 2 NADH + 2 H+ (R00286, EC 1.1.1.22). Catalysed by UDPglucose 6-dehydrogenase: E5225_01380, E5225_01395, E5225_14055, E5225_14200.
D-Xylulose <=> D-Xylulose 5-phosphate. ATP + D-Xylulose <=> ADP + D-Xylulose 5-phosphate (R01639, EC 2.7.1.17). Catalysed by xylulokinase: E5225_14625.
N1-(5-Phospho-alpha-D-ribosyl)-5,6-dimethylbenzimidazole <=> alpha-Ribazole. N1-(5-Phospho-alpha-D-ribosyl)-5,6-dimethylbenzimidazole + H2O <=> alpha-Ribazole + Orthophosphate (R04594, EC 3.1.3.73). Catalysed by ribonuclease H / adenosylcobalamin/alpha-ribazole phosphatase: E5225_07100.
trans-Cinnamate <=> cis-3-(3-Carboxyethenyl)-3,5-cyclohexadiene-1,2-diol. trans-Cinnamate + Oxygen + NADH + H+ <=> cis-3-(3-Carboxyethenyl)-3,5-cyclohexadiene-1,2-diol + NAD+ (R06783, EC 1.14.12.19). Catalysed by 3-phenylpropionate/trans-cinnamate dioxygenase ferredoxin reductase component: E5225_04915; 3-phenylpropionate/trans-cinnamate dioxygenase ferredoxin component: E5225_09885.
3-Oxoadipyl-CoA <=> Succinyl-CoA. Succinyl-CoA + Acetyl-CoA <=> CoA + 3-Oxoadipyl-CoA (R00829, EC 2.3.1.16). Catalysed by acetyl-CoA acyltransferase: E5225_09635.
L-Leucine <=> 4-Methyl-2-oxopentanoate. L-Leucine + 2-Oxoglutarate <=> 4-Methyl-2-oxopentanoate + L-Glutamate (R01090, EC 2.6.1.42). Catalysed by branched-chain amino acid aminotransferase: E5225_09015, E5225_12190.
4-Methyl-2-oxopentanoate + Thiamin diphosphate <=> 3-Methyl-1-hydroxybutyl-ThPP + CO2 (R07601, EC 1.2.4.4). Catalysed by 2-oxoisovalerate dehydrogenase E1 component subunit alpha: pdhA (E5225_16370); 2-oxoisovalerate dehydrogenase E1 component subunit beta: E5225_16365.
3-Methyl-1-hydroxybutyl-ThPP + Enzyme N6-(lipoyl)lysine <=> [Dihydrolipoyllysine-residue (2-methylpropanoyl)transferase] S-(3-methylbutanoyl)dihydrolipoyllysine + Thiamin diphosphate (R07602, EC 1.2.4.4). Catalysed by 2-oxoisovalerate dehydrogenase E1 component subunit alpha: pdhA; 2-oxoisovalerate dehydrogenase E1 component subunit beta: E5225_16365.
[Dihydrolipoyllysine-residue (2-methylpropanoyl)transferase] S-(3-methylbutanoyl)dihydrolipoyllysine <=> 3-Methylbutanoyl-CoA + Enzyme N6-(dihydrolipoyl)lysine. 3-Methylbutanoyl-CoA + Enzyme N6-(dihydrolipoyl)lysine <=> CoA + [Dihydrolipoyllysine-residue (2-methylpropanoyl)transferase] S-(3-methylbutanoyl)dihydrolipoyllysine (R04097, EC 2.3.1.168). Catalysed by 2-oxoisovalerate dehydrogenase E2 component (dihydrolipoyl transacylase): E5225_16360.
L-Galactose <=> L-Galactono-1,4-lactone. L-Galactose + NAD+ <=> L-Galactono-1,4-lactone + NADH + H+ (R07675, EC 1.1.1.122). Catalysed by D-threo-aldose 1-dehydrogenase: E5225_16600.
Oxaloacetate <=> L-Aspartate. L-Aspartate + 2-Oxoglutarate <=> Oxaloacetate + L-Glutamate (R00355, EC 2.6.1.1). Catalysed by aspartate aminotransferase: E5225_04275.
Pyruvate <=> L-Alanine. L-Alanine + 2-Oxoglutarate <=> Pyruvate + L-Glutamate (R00258, EC 2.6.1.2). Catalysed by alanine-synthesizing transaminase: E5225_14420.
5,10-Methylenetetrahydromethanopterin <=> 5-Methyl-5,6,7,8-tetrahydromethanopterin. 5,10-Methylenetetrahydromethanopterin + Reduced coenzyme F420 <=> 5-Methyl-5,6,7,8-tetrahydromethanopterin + Coenzyme F420 (R04464, EC 1.5.98.2). Catalysed by 5,10-methylenetetrahydromethanopterin reductase: E5225_00855, E5225_03090.
(6Z,9Z,12Z,15Z,18Z,21Z)-Tetracosahexaenoyl-CoA => (2E,6Z,9Z,12Z,15Z,18Z,21Z)-Tetracosaheptaenoyl-CoA. (6Z,9Z,12Z,15Z,18Z,21Z)-Tetracosahexaenoyl-CoA + Oxygen <=> (2E,6Z,9Z,12Z,15Z,18Z,21Z)-Tetracosaheptaenoyl-CoA + Hydrogen peroxide (R07934, EC 1.3.3.6). Catalysed by acyl-CoA oxidase: E5225_02800.
(6Z,9Z,12Z,15Z,18Z)-Tetracosapentaenoyl-CoA => (2E,6Z,9Z,12Z,15Z,18Z)-Tetracosahexaenoyl-CoA. (6Z,9Z,12Z,15Z,18Z)-Tetracosapentaenoyl-CoA + Oxygen <=> (2E,6Z,9Z,12Z,15Z,18Z)-Tetracosahexaenoyl-CoA + Hydrogen peroxide (R07950, EC 1.3.3.6). Catalysed by acyl-CoA oxidase: E5225_02800.
Anthraniloyl-CoA <=> 2-Methylquinolin-4-ol. Anthraniloyl-CoA + 2 Malonyl-CoA <=> 2-Methylquinolin-4-ol + 3 CO2 + 3 CoA (R12049, EC 2.3.1.-). Catalysed by acyl carrier protein: E5225_00690, E5225_00760, E5225_07040.
Indoleglycerol phosphate <=> Indole. Indoleglycerol phosphate <=> Indole + D-Glyceraldehyde 3-phosphate (R02340, EC 4.2.1.20). Catalysed by tryptophan synthase alpha chain: E5225_07780; tryptophan synthase beta chain: trpB.
Acetate <=> Acetyl-CoA. ATP + Acetate + CoA <=> AMP + Diphosphate + Acetyl-CoA (R00235, EC 6.2.1.1). Catalysed by acetyl-CoA synthetase: acs (E5225_03690), acs (E5225_11235).
5,10-Methylenetetrahydrofolate <=> 5-Methyltetrahydrofolate. 5-Methyltetrahydrofolate + NAD+ <=> 5,10-Methylenetetrahydrofolate + NADH + H+ (R07168, EC 1.5.1.54). Catalysed by methylenetetrahydrofolate reductase (NADH): E5225_00470.
2-Oxo-3-hydroxy-4-phosphobutanoate <=> O-Phospho-4-hydroxy-L-threonine. O-Phospho-4-hydroxy-L-threonine + 2-Oxoglutarate <=> 2-Oxo-3-hydroxy-4-phosphobutanoate + L-Glutamate (R05085, EC 2.6.1.52). Catalysed by phosphoserine aminotransferase: E5225_14170.
Pyridoxine phosphate <=> Pyridoxal phosphate. Pyridoxine phosphate + Oxygen <=> Hydrogen peroxide + Pyridoxal phosphate (R00278, EC 1.4.3.5). Catalysed by pyridoxamine 5'-phosphate oxidase: pdxH (E5225_12090).
Thiamin monophosphate <=> Thiamine. Thiamin monophosphate + H2O <=> Thiamine + Orthophosphate (R02135, EC 3.1.3.1, 3.1.3.100). Catalysed by alkaline phosphatase: E5225_04965; ribosome biogenesis GTPase / thiamine phosphate phosphatase: rsgA (E5225_02845), rsgA (E5225_12045).
(S)-Allantoin <=> Allantoate. (S)-Allantoin + H2O <=> Allantoate (R02425, EC 3.5.2.5). Catalysed by allantoinase: allB (E5225_02085).
L-Threonine <=> 2-Oxobutanoate. L-Threonine <=> 2-Oxobutanoate + Ammonia (R00996, EC 4.3.1.19). Catalysed by threonine dehydratase: E5225_13285.
(Gal)1 (GlcNAc)2 (S)1 <=> (Gal)1 (GlcNAc)1 (S)1. G13074 + H2O <=> G01391 + N-Acetyl-D-glucosamine (R07809, EC 3.2.1.52). Catalysed by hexosaminidase: E5225_01240, E5225_13800.
(Gal)1 (GlcNAc)2 (S)2 <=> (Gal)1 (GlcNAc)1 (S)1. G13073 + H2O <=> G01391 + N-Acetyl-D-glucosamine 6-sulfate (R07810, EC 3.2.1.52). Catalysed by hexosaminidase: E5225_01240, E5225_13800.
Very-long-chain acyl-CoA <=> Very-long-chain alpha-carboxyacyl-CoA. ATP + Very-long-chain acyl-CoA + HCO3- <=> ADP + Orthophosphate + Very-long-chain alpha-carboxyacyl-CoA (R13256, EC 6.4.1.-). Catalysed by acetyl-CoA/propionyl-CoA/long-chain acyl-CoA carboxylase, biotin carboxylase, biotin carboxyl carrier protein: E5225_12870; propionyl-CoA/long-chain acyl-CoA carboxylase carboxyl transferase subunit: E5225_12825.
(2R)-O-Phospho-3-sulfolactate <=> (2R)-3-Sulfolactate. (2R)-O-Phospho-3-sulfolactate + H2O <=> (2R)-3-Sulfolactate + Orthophosphate (R05789, EC 3.1.3.71). Catalysed by 2-phosphosulfolactate phosphatase: E5225_15890.
(2R)-3-Sulfolactate <=> 3-Sulfopyruvate. (2R)-3-Sulfolactate + NAD+ <=> 3-Sulfopyruvate + NADH + H+ (R07136, EC 1.1.1.37). Catalysed by malate dehydrogenase: E5225_00360, E5225_04935.
Propanoyl-CoA <=> Propenoyl-CoA. Propanoyl-CoA + Oxygen <=> Propenoyl-CoA + Hydrogen peroxide (R12356, EC 1.3.3.6). Catalysed by acyl-CoA oxidase: E5225_02800.
O-Phospho-L-homoserine <=> L-Threonine. O-Phospho-L-homoserine + H2O <=> L-Threonine + Orthophosphate (R01466, EC 4.2.3.1). Catalysed by threonine synthase: E5225_12730.
L-Ribulose 5-phosphate <=> D-Xylulose 5-phosphate (R05850, EC 5.1.3.4). Catalysed by L-ribulose-5-phosphate 4-epimerase: E5225_03860.
D-Galacturonate <=> D-Tagaturonate (R01983, EC 5.3.1.12). Catalysed by glucuronate isomerase: uxaC.
L-Serine <=> Pyruvate. L-Serine <=> Pyruvate + Ammonia (R00220, EC 4.3.1.19). Catalysed by threonine dehydratase: E5225_13285.
L-Glutamate + L-Cysteine <=> gamma-L-Glutamyl-L-cysteine. ATP + L-Glutamate + L-Cysteine <=> ADP + Orthophosphate + gamma-L-Glutamyl-L-cysteine (R00894, EC 6.3.2.2). Catalysed by glutamate---cysteine ligase / carboxylate-amine ligase: E5225_04680, E5225_06570.
Decaprenol phosphate + UDP-N-acetyl-D-glucosamine <=> GlcNAc-pyrophosphoryldecaprenol. UDP-N-acetyl-D-glucosamine + Decaprenol phosphate <=> UMP + GlcNAc-pyrophosphoryldecaprenol (R12075, EC 2.7.8.35). Catalysed by UDP-GlcNAc:undecaprenyl-phosphate/decaprenyl-phosphate GlcNAc-1-phosphate transferase: E5225_12695.
GlcNAc-pyrophosphoryldecaprenol + dTDP-L-rhamnose <=> Rhamnosyl-N-acetyl-glucosaminyl-decaprenyl diphosphate. dTDP-L-rhamnose + GlcNAc-pyrophosphoryldecaprenol <=> dTDP + Rhamnosyl-N-acetyl-glucosaminyl-decaprenyl diphosphate (R12077, EC 2.4.1.289). Catalysed by N-acetylglucosaminyl-diphospho-decaprenol L-rhamnosyltransferase: E5225_05885, E5225_13610.
1D-myo-Inositol 3-phosphate <=> myo-Inositol. 1D-myo-Inositol 3-phosphate + H2O <=> myo-Inositol + Orthophosphate (R01187, EC 3.1.3.25). Catalysed by myo-inositol-1(or 4)-monophosphatase: E5225_09755.
1-Acyl-sn-glycerol 3-phosphate <=> Phosphatidate. Phosphatidate + CoA <=> 1-Acyl-sn-glycerol 3-phosphate + Acyl-CoA (R02241, EC 2.3.1.51). Catalysed by 1-acyl-sn-glycerol-3-phosphate acyltransferase: E5225_07420, E5225_08075.
2,7-Dihydroxy-5-methyl-1-naphthoate <=> 2-Hydroxy-7-methoxy-5-methyl-1-naphthoate. S-Adenosyl-L-methionine + 2,7-Dihydroxy-5-methyl-1-naphthoate <=> S-Adenosyl-L-homocysteine + 2-Hydroxy-7-methoxy-5-methyl-1-naphthoate (R10963, EC 2.1.1.303). Catalysed by 2,7-dihydroxy-5-methyl-1-naphthoate 7-O-methyltransferase: E5225_16810.
Sedoheptulose 7-phosphate <=> D-glycero-alpha-D-manno-Heptose 7-phosphate (R09769, EC 5.3.1.28). Catalysed by D-sedoheptulose 7-phosphate isomerase: E5225_09290.
Phosphatidate <=> CDP-diacylglycerol. CTP + Phosphatidate <=> Diphosphate + CDP-diacylglycerol (R01799, EC 2.7.7.41). Catalysed by phosphatidate cytidylyltransferase: E5225_10730.
L-Arogenate <=> L-Phenylalanine. L-Arogenate <=> L-Phenylalanine + H2O + CO2 (R00691, EC 4.2.1.51). Catalysed by prephenate dehydratase: pheA.
Nitrite <=> Ammonia. Ammonia + 3 NAD+ + 2 H2O <=> Nitrite + 3 NADH + 3 H+ (R00787, EC 1.7.1.15). Catalysed by nitrite reductase (NADH) large subunit: nirB (E5225_09350); nitrite reductase (NADH) small subunit: nirD (E5225_09345).
Hexadecanoic acid <=> Palmitoyl-CoA. ATP + Hexadecanoic acid + CoA <=> AMP + Palmitoyl-CoA + Diphosphate (R01280, EC 6.2.1.3). Catalysed by long-chain-fatty-acid---CoA ligase: E5225_07405, E5225_11145, E5225_12120.
Ubiquinone + NADH + H+ => Ubiquinol + NAD+. Ubiquinone + NADH + H+ + 4 H+ <=> Ubiquinol + NAD+ + 4 H+ (R11945, EC 7.1.1.2). Catalysed by NADH-quinone oxidoreductase subunit A: E5225_04070; NADH-quinone oxidoreductase subunit B: E5225_04075; NADH-quinone oxidoreductase subunit C: E5225_04080; NADH-quinone oxidoreductase subunit D: E5225_04085; NADH-quinone oxidoreductase subunit E: nuoE (E5225_04090); NADH-quinone oxidoreductase subunit F: nuoF (E5225_04095); NADH-quinone oxidoreductase subunit G: E5225_04100; NADH-quinone oxidoreductase subunit H: nuoH (E5225_04105); NADH-quinone oxidoreductase subunit I: nuoI (E5225_04110); NADH-quinone oxidoreductase subunit J: E5225_04115; NADH-quinone oxidoreductase subunit K: nuoK (E5225_04120); NADH-quinone oxidoreductase subunit L: nuoL (E5225_04125); NADH-quinone oxidoreductase subunit M: E5225_04130; NADH-quinone oxidoreductase subunit N: nuoN (E5225_04135).
D-Ribose 5-phosphate <=> 5-Phospho-alpha-D-ribose 1-diphosphate. ATP + D-Ribose 5-phosphate <=> AMP + 5-Phospho-alpha-D-ribose 1-diphosphate (R01049, EC 2.7.6.1). Catalysed by ribose-phosphate pyrophosphokinase: prs (E5225_12760), E5225_13655.
D-Ribose 5-phosphate + D-Glyceraldehyde 3-phosphate + L-Glutamine <=> Pyridoxal phosphate. D-Ribose 5-phosphate + D-Glyceraldehyde 3-phosphate + L-Glutamine <=> Pyridoxal phosphate + L-Glutamate + 3 H2O + Orthophosphate (R10089, EC 4.3.3.6). Catalysed by pyridoxal 5'-phosphate synthase pdxS subunit: pdxS (E5225_08965); pyridoxal 5'-phosphate synthase pdxT subunit: pdxT (E5225_08950).
2-Oxoadipate <=> Glutaryl-CoA. 2-Oxoadipate + CoA + NAD+ <=> Glutaryl-CoA + CO2 + NADH + H+ (R01933, EC 1.2.1.-). Catalysed by dihydrolipoyl dehydrogenase: lpdA.
Cadaverine <=> N-Hydroxycadaverine. Cadaverine + FADH2 + Oxygen <=> N-Hydroxycadaverine + FAD + H2O (R13598, EC 1.14.13.-). Catalysed by putrescine/cadaverine/1,3-diaminopropane N-hydroxylase: E5225_16090.
Malonyl-[acyl-carrier protein] + Hexadecanoyl-[acp] <=> 3-Oxostearoyl-[acp]. Hexadecanoyl-[acp] + Malonyl-[acyl-carrier protein] <=> 3-Oxostearoyl-[acp] + Acyl-carrier protein + CO2 (R07762, EC 2.3.1.179). Catalysed by 3-oxoacyl-[acyl-carrier-protein] synthase II: E5225_00695, E5225_00730, E5225_00745, E5225_00750, E5225_00755, fabF.
3-Oxostearoyl-[acp] <=> (3R)-3-Hydroxyoctadecanoyl-[acyl-carrier protein]. 3-Oxostearoyl-[acp] + NADPH + H+ <=> (3R)-3-Hydroxyoctadecanoyl-[acyl-carrier protein] + NADP+ (R07763, EC 1.1.1.100). Catalysed by 3-oxoacyl-[acyl-carrier protein] reductase: fabG, E5225_01675, E5225_02785.
(3R)-3-Hydroxyoctadecanoyl-[acyl-carrier protein] <=> (2E)-Octadecenoyl-[acp]. (3R)-3-Hydroxyoctadecanoyl-[acyl-carrier protein] <=> (2E)-Octadecenoyl-[acp] + H2O (R07764, EC 2.3.1.-, 4.2.1.-). Catalysed by 3-hydroxyacyl-[acyl-carrier-protein] dehydratase: E5225_00685.
Octanoic acid <=> [Lipoyl-carrier protein E2]-N6-octanoyl-L-lysine. ATP + Octanoic acid + Lipoyl-carrier protein E2 <=> [Lipoyl-carrier protein E2]-N6-octanoyl-L-lysine + AMP + Diphosphate (R12429, EC 6.3.1.20). Catalysed by lipoate---protein ligase: E5225_12170.
Retinol <=> Retinal. Retinol + NAD+ <=> Retinal + NADH + H+ (R02124, EC 1.1.1.1). Catalysed by alcohol dehydrogenase: E5225_03510.
CoA <=> Acyl-carrier protein. CoA + Apo-[acyl-carrier protein] <=> Adenosine 3',5'-bisphosphate + Acyl-carrier protein (R01625, EC 2.7.8.7, 2.7.8.-). Catalysed by holo-[acyl-carrier protein] synthase: E5225_04625; 4'-phosphopantetheinyl transferase: E5225_16780.
Propanoyl-CoA <=> Propanoyl phosphate. Propanoyl-CoA + Orthophosphate <=> Propanoyl phosphate + CoA (R00921, EC 2.3.1.8). Catalysed by phosphate acetyltransferase: E5225_04790.
Propanoyl-CoA <=> 2-Methylacetoacetyl-CoA. Propanoyl-CoA + Acetyl-CoA <=> CoA + 2-Methylacetoacetyl-CoA (R00927, EC 2.3.1.16). Catalysed by acetyl-CoA acyltransferase: E5225_09635.
Propanoyl-CoA <=> Enzyme N6-(S-propyldihydrolipoyl)lysine. Propanoyl-CoA + Enzyme N6-(dihydrolipoyl)lysine <=> CoA + Enzyme N6-(S-propyldihydrolipoyl)lysine (R10998, EC 2.3.1.168). Catalysed by 2-oxoisovalerate dehydrogenase E2 component (dihydrolipoyl transacylase): E5225_16360.
L-Glutamate <=> L-Glutamine. L-Glutamine + H2O <=> L-Glutamate + Ammonia (R00256, EC 3.5.1.2, 6.3.5.5). Catalysed by carbamoyl-phosphate synthase large subunit: carB, E5225_11770; carbamoyl-phosphate synthase small subunit: carA; phosphoribosylformylglycinamidine synthase subunit PurQ / glutaminase: purQ.
L-Glutamate <=> D-Glutamate (R00260, EC 5.1.1.3). Catalysed by glutamate racemase: E5225_11495.
2-Oxoglutarate <=> L-Glutamate. 2 L-Glutamate + NADP+ <=> L-Glutamine + 2-Oxoglutarate + NADPH + H+ (R00114, EC 1.4.1.13). Catalysed by glutamate synthase (NADPH) large chain: gltB; glutamate synthase (NADPH) small chain: E5225_07795.
L-Glutamate <=> (S)-1-Pyrroline-5-carboxylate. (S)-1-Pyrroline-5-carboxylate + NAD+ + 2 H2O <=> L-Glutamate + NADH + H+ (R00707, EC 1.2.1.88). Catalysed by RHH-type transcriptional regulator, proline utilization regulon repressor / proline dehydrogenase / delta 1-pyrroline-5-carboxylate dehydrogenase: E5225_11640.
2-Oxoglutarate <=> L-Glutamate. L-Glutamate + NAD+ + H2O <=> 2-Oxoglutarate + Ammonia + NADH + H+ (R00243, EC 1.4.1.3). Catalysed by glutamate dehydrogenase (NAD(P)+): E5225_05615.
(4R)-4-Hydroxy-2-oxoglutarate <=> L-erythro-4-Hydroxyglutamate. L-erythro-4-Hydroxyglutamate + 2-Oxoglutarate <=> (4R)-4-Hydroxy-2-oxoglutarate + L-Glutamate (R05052, EC 2.6.1.1). Catalysed by aspartate aminotransferase: E5225_04275.
L-erythro-4-Hydroxyglutamate <=> L-1-Pyrroline-3-hydroxy-5-carboxylate. L-1-Pyrroline-3-hydroxy-5-carboxylate + NAD+ + 2 H2O <=> L-erythro-4-Hydroxyglutamate + NADH + H+ (R04444, EC 1.2.1.88). Catalysed by RHH-type transcriptional regulator, proline utilization regulon repressor / proline dehydrogenase / delta 1-pyrroline-5-carboxylate dehydrogenase: E5225_11640.
L-erythro-4-Hydroxyglutamate <=> L-1-Pyrroline-3-hydroxy-5-carboxylate. L-1-Pyrroline-3-hydroxy-5-carboxylate + NADP+ + 2 H2O <=> L-erythro-4-Hydroxyglutamate + NADPH + H+ (R04445, EC 1.2.1.88). Catalysed by RHH-type transcriptional regulator, proline utilization regulon repressor / proline dehydrogenase / delta 1-pyrroline-5-carboxylate dehydrogenase: E5225_11640.
L-erythro-4-Hydroxyglutamate <=> L-4-Hydroxyglutamate semialdehyde. L-erythro-4-Hydroxyglutamate + NADH + H+ <=> L-4-Hydroxyglutamate semialdehyde + NAD+ + H2O (R05051, EC 1.2.1.88). Catalysed by RHH-type transcriptional regulator, proline utilization regulon repressor / proline dehydrogenase / delta 1-pyrroline-5-carboxylate dehydrogenase: E5225_11640.
Pyridoxine <=> Pyridoxine phosphate. ATP + Pyridoxine <=> ADP + Pyridoxine phosphate (R01909, EC 2.7.1.35). Catalysed by pyridoxine kinase: thiD (E5225_03260).
Glycine <=> L-Threonine. L-Threonine <=> Glycine + Acetaldehyde (R00751, EC 4.1.2.48). Catalysed by threonine aldolase: E5225_08425.
L-Aspartate <=> D-Aspartate (R00491, EC 5.1.1.13). Catalysed by aspartate racemase: E5225_09605.
Pyruvate <=> (S)-Lactate. (S)-Lactate + 2 Ferricytochrome c <=> Pyruvate + 2 Ferrocytochrome c + 2 H+ (R00196, EC 1.1.2.3). Catalysed by L-lactate dehydrogenase (cytochrome): E5225_02190.
Acetate <=> Acetyl adenylate. ATP + Acetate <=> Diphosphate + Acetyl adenylate (R00316, EC 6.2.1.1). Catalysed by acetyl-CoA synthetase: acs.
Acetyl adenylate <=> Acetyl-CoA. Acetyl adenylate + CoA <=> AMP + Acetyl-CoA (R00236, EC 6.2.1.1). Catalysed by acetyl-CoA synthetase: acs.
Pyruvate <=> Acetyl-CoA. Pyruvate + CoA + NAD+ <=> Acetyl-CoA + CO2 + NADH + H+ (R00209, EC 1.2.1.104). Catalysed by pyruvate dehydrogenase E1 component: aceE (E5225_07065); dihydrolipoyl dehydrogenase: lpdA; pyruvate dehydrogenase E2 component (dihydrolipoyllysine-residue acetyltransferase): sucB (E5225_07245).
Pyruvate <=> Acetyl-CoA. Acetyl-CoA + Formate <=> CoA + Pyruvate (R00212, EC 2.3.1.54). Catalysed by formate C-acetyltransferase: pflB (E5225_09655).
Pyruvate <=> (S)-Lactate. (S)-Lactate + NAD+ <=> Pyruvate + NADH + H+ (R00703, EC 1.1.1.27). Catalysed by L-lactate dehydrogenase: E5225_10435.
Pyruvate <=> L-Cysteine. L-Cysteine + H2O <=> Hydrogen sulfide + Pyruvate + Ammonia (R00782, EC 4.4.1.13). Catalysed by cysteine-S-conjugate beta-lyase: E5225_00455.
L-Cystine <=> Thiocysteine. L-Cystine + H2O <=> Pyruvate + Ammonia + Thiocysteine (R02408, EC 4.4.1.13). Catalysed by cysteine-S-conjugate beta-lyase: E5225_00455.
L-Cysteate <=> 3-Sulfopyruvate. L-Cysteate + 2-Oxoglutarate <=> 3-Sulfopyruvate + L-Glutamate (R02433, EC 2.6.1.1). Catalysed by aspartate aminotransferase: E5225_04275.
D-Alanine <=> D-Alanyl-D-alanine. ATP + 2 D-Alanine <=> ADP + Orthophosphate + D-Alanyl-D-alanine (R01150, EC 6.3.2.4). Catalysed by D-alanine-D-alanine ligase: E5225_06075.
Pyruvate <=> Mercaptopyruvate. Mercaptopyruvate + Thioredoxin <=> Hydrogen sulfide + Pyruvate + Thioredoxin disulfide (R03105, EC 2.8.1.2). Catalysed by thiosulfate/3-mercaptopyruvate sulfurtransferase: E5225_04665.
Pyruvate <=> Acetate. Pyruvate + Ubiquinone + H2O <=> Acetate + Ubiquinol + CO2 (R03145, EC 1.2.5.1). Catalysed by pyruvate dehydrogenase (quinone): E5225_01350.
3-Sulfinylpyruvate <=> 3-Sulfino-L-alanine. 3-Sulfino-L-alanine + 2-Oxoglutarate <=> 3-Sulfinylpyruvate + L-Glutamate (R02619, EC 2.6.1.1). Catalysed by aspartate aminotransferase: E5225_04275.
L-Cysteine + [Enzyme]-cysteine <=> [Enzyme]-S-sulfanylcysteine. [Enzyme]-cysteine + L-Cysteine <=> [Enzyme]-S-sulfanylcysteine + L-Alanine (R07460, EC 2.8.1.7). Catalysed by cysteine desulfurase: E5225_07335, E5225_12470.
3-Sulfino-L-alanine <=> Hypotaurine. 3-Sulfino-L-alanine <=> Hypotaurine + CO2 (R02466, EC 4.1.1.15). Catalysed by glutamate decarboxylase: E5225_11860.
Taurine <=> L-Cysteate. L-Cysteate <=> Taurine + CO2 (R01682, EC 4.1.1.15). Catalysed by glutamate decarboxylase: E5225_11860.
Mercaptopyruvate <=> L-Cysteine. L-Cysteine + 2-Oxoglutarate <=> Mercaptopyruvate + Glutamate (R00896, EC 2.6.1.1). Catalysed by aspartate aminotransferase: E5225_04275.
Phosphoenolpyruvate <=> Pyruvate. Nucleoside triphosphate + Pyruvate <=> NDP + Phosphoenolpyruvate (R02320, EC 2.7.1.40). Catalysed by pyruvate kinase: pyk.
Phosphoenolpyruvate <=> Enolpyruvoyl-2-diphospho-5'-guanosine. Phosphoenolpyruvate + GTP <=> Enolpyruvoyl-2-diphospho-5'-guanosine + Diphosphate (R12646, EC 2.7.7.105). Catalysed by 2-phospho-L-lactate/phosphoenolpyruvate guanylyltransferase: cofC.
Oxaloacetate <=> L-Aspartate. L-Aspartate + H2O + Oxygen <=> Oxaloacetate + Ammonia + Hydrogen peroxide (R00357, EC 1.4.3.16). Catalysed by L-aspartate oxidase: E5225_14665.
2-Oxoglutarate <=> Succinyl-CoA. 2-Oxoglutarate + CoA + NAD+ <=> Succinyl-CoA + CO2 + NADH + H+ (R08549, EC 1.2.1.105). Catalysed by dihydrolipoyl dehydrogenase: lpdA; multifunctional 2-oxoglutarate metabolism enzyme: E5225_12005.
D-Glutamate <=> D-Glutamine. D-Glutamine + H2O <=> D-Glutamate + Ammonia (R01579, EC 3.5.1.2). Catalysed by phosphoribosylformylglycinamidine synthase subunit PurQ / glutaminase: purQ.
